One subsystem of AGORA2 Enterococcus faecalis B3336, a genome-scale metabolic model of Enterococcus faecalis B3336, version 2.01: 17 reactions and 23 genes.

1. acetaldehyde dehydrogenase (acetylating), EC 1.2.1.10
   Acetaldehyde + Coenzyme A + Nicotinamide adenine dinucleotide <=> Acetyl-CoA + proton + Nicotinamide adenine dinucleotide - reduced  (cytosol)
   Genes: SQ3_RS10055 or SQ3_RS13400

2. Acetyl-CoA:carbon-dioxide ligase (ADP-forming), EC 6.4.1.2
   Acetyl-CoA + Carboxybiotin-carboxyl-carrier protein => Holocarboxylase (biotin covalent bound to Lys residue of apoC) + Malonyl-CoA  (cytosol)
   Genes: SQ3_RS18910 and SQ3_RS18905

3. Pyruvate-flavodoxin oxidoreductase (EC 1.2.7.-), EC 1.2.7.1
   Acetyl-CoA + Carbon dioxide + Reduced ferredoxin <=> Coenzyme A + Oxidized ferredoxin + proton + Pyruvate  (cytosol)
   Genes: SQ3_RS15965 or SQ3_RS17455

4. pyruvate formate lyase, EC 2.3.1.54
   Coenzyme A + Pyruvate => Acetyl-CoA + Formate  (cytosol)
   Genes: SQ3_RS13345 or SQ3_RS13340

5. phosphotransacetylase, EC 2.3.1.8
   Acetyl-CoA + hydrogenphosphate <=> Acetyl phosphate + Coenzyme A  (cytosol)
   Genes: SQ3_RS10300

6. acetate kinase, EC 2.7.2.1
   Acetate + ATP <=> Acetyl phosphate + ADP  (cytosol)
   Genes: SQ3_RS15080

7. alcohol dehydrogenase (glycerol), EC 1.1.1.1
   D-Glyceraldehyde + proton + Nicotinamide adenine dinucleotide - reduced <=> Glycerol + Nicotinamide adenine dinucleotide  (cytosol)
   Genes: SQ3_RS14340 or SQ3_RS13445 or SQ3_RS10055

8. alcohol dehydrogenase (butanol), EC 1.1.1.-
   butanol + Nicotinamide adenine dinucleotide <=> Butanal + proton + Nicotinamide adenine dinucleotide - reduced  (cytosol)
   Genes: unknown gene and SQ3_RS04785

9. Dihydroxyacetone phosphotransferase, EC 2.7.1.121
   glycerone + Phosphoenolpyruvate => Dihydroxyacetone phosphate + Pyruvate  (cytosol)
   Genes: SQ3_RS12380 or SQ3_RS12380 or SQ3_RS12390 or SQ3_RS12385

10. Methylglyoxal Synthase, EC 4.2.3.3
   Dihydroxyacetone phosphate => methylglyoxal + hydrogenphosphate  (cytosol)
   Genes: SQ3_RS10250

11. Lactoylglutathione Lyase, EC 4.4.1.5
   Reduced glutathione + methylglyoxal => (R)-S-lactoylglutathionate(1-)  (cytosol)
   Genes: SQ3_RS11300

12. Hydroxyacylglutathione Hydrolase, EC 3.1.2.6
   Water + (R)-S-lactoylglutathionate(1-) => Reduced glutathione + proton + D-lactate  (cytosol)
   Genes: SQ3_RS17015

13. Lactaldehyde Dehydrogenase, EC 1.2.1.22
   Water + (S)-lactaldehyde + Nicotinamide adenine dinucleotide => 2 proton + L-lactate + Nicotinamide adenine dinucleotide - reduced  (cytosol)
   Genes: SQ3_RS05065

14. L-Lactate dehydrogenase, irreversible
   2 Ferricytochrome c + L-lactate => 2 Ferrocytochrome C + 2 proton + Pyruvate  (cytosol)
   Genes: SQ3_RS05070 or SQ3_RS08840

15. L-Lactate dehydrogenase (ubiquinone), EC 1.1.2.3
   L-lactate + Ubiquinone-8 => Pyruvate + Ubiquinol-8  (cytosol)
   Genes: SQ3_RS05070 or SQ3_RS08840

16. L-Lactate dehydrogenase (menaquinone), EC 1.1.2.3
   L-lactate + Menaquinone 8 => Menaquinol 8 + Pyruvate  (cytosol)
   Genes: SQ3_RS08840 or SQ3_RS05070

17. Malic Enzyme (NADP), EC 1.1.1.40
   L-malate + Nicotinamide adenine dinucleotide phosphate => Carbon dioxide + Nicotinamide adenine dinucleotide phosphate - reduced + Pyruvate  (cytosol)
   Genes: SQ3_RS11625

Genes: SQ3_RS10055, SQ3_RS13400, SQ3_RS18910, SQ3_RS18905, SQ3_RS15080, SQ3_RS14340, SQ3_RS13445, SQ3_RS04785, SQ3_RS12380, SQ3_RS12390, SQ3_RS12385, SQ3_RS17015, SQ3_RS05065, SQ3_RS11300, SQ3_RS05070, SQ3_RS08840, SQ3_RS11625, SQ3_RS10250, SQ3_RS13345, SQ3_RS13340, SQ3_RS15965, SQ3_RS17455, SQ3_RS10300

Subsystem: Pyruvate metabolism